# Metabolic pathways - Streptococcus tangpeifui (part 1 of 3)
KEGG pathway stag01100
Organism: Streptococcus tangpeifui (Prokaryotes > Bacteria > Bacilli > Streptococcus)
Derived from the reference map by orthology, which does not show that the pathway is active here.
Only part of this genome's gene assignments is listed here.
Class: Pathway map

Fatty acid biosynthesis, elongation (module M00083, complete in this genome)
Step 1: Acetyl-[acyl-carrier protein] + Malonyl-[acyl-carrier protein] <=> Acetoacetyl-[acp]. Acetyl-[acyl-carrier protein] + Malonyl-[acyl-carrier protein] <=> Acetoacetyl-[acp] + CO2 + Acyl-carrier protein (R04355, EC 2.3.1.179). Catalysed by 3-oxoacyl-[acyl-carrier-protein] synthase II: fabF (ACFSN5_05770), fabF (ACFSN5_09195).
Step 2: Acetoacetyl-[acp] <=> (3R)-3-Hydroxybutanoyl-[acyl-carrier protein]. Reaction R04533.
Step 3: (3R)-3-Hydroxybutanoyl-[acyl-carrier protein] <=> But-2-enoyl-[acyl-carrier protein]. (3R)-3-Hydroxybutanoyl-[acyl-carrier protein] <=> But-2-enoyl-[acyl-carrier protein] + H2O (R04428, EC 4.2.1.59). Catalysed by 3-hydroxyacyl-[acyl-carrier-protein] dehydratase: fabZ (ACFSN5_09185).
Step 4: But-2-enoyl-[acyl-carrier protein] <=> Butyryl-[acp]. Reaction R04429 or R04430.
Step 5: Butyryl-[acp] + Malonyl-[acyl-carrier protein] <=> 3-Oxohexanoyl-[acp]. Butyryl-[acp] + Malonyl-[acyl-carrier protein] <=> 3-Oxohexanoyl-[acp] + CO2 + Acyl-carrier protein (R04952, EC 2.3.1.179). Catalysed by 3-oxoacyl-[acyl-carrier-protein] synthase II: fabF.
Step 6: 3-Oxohexanoyl-[acp] <=> (3R)-3-Hydroxyhexanoyl-[acyl-carrier protein]. Reaction R04953.
Step 7: (3R)-3-Hydroxyhexanoyl-[acyl-carrier protein] <=> trans-Hex-2-enoyl-[acp]. (3R)-3-Hydroxyhexanoyl-[acyl-carrier protein] <=> trans-Hex-2-enoyl-[acp] + H2O (R04954, EC 4.2.1.59). Catalysed by 3-hydroxyacyl-[acyl-carrier-protein] dehydratase: fabZ.
Step 8: trans-Hex-2-enoyl-[acp] <=> Hexanoyl-[acp]. Reaction R04955 or R04956.
Step 9: Hexanoyl-[acp] + Malonyl-[acyl-carrier protein] <=> 3-Oxooctanoyl-[acp]. Hexanoyl-[acp] + Malonyl-[acyl-carrier protein] <=> 3-Oxooctanoyl-[acp] + CO2 + Acyl-carrier protein (R04957, EC 2.3.1.179). Catalysed by 3-oxoacyl-[acyl-carrier-protein] synthase II: fabF.
Step 10: 3-Oxooctanoyl-[acp] <=> (3R)-3-Hydroxyoctanoyl-[acyl-carrier protein]. Reaction R04536.
Step 11: (3R)-3-Hydroxyoctanoyl-[acyl-carrier protein] <=> trans-Oct-2-enoyl-[acp]. (3R)-3-Hydroxyoctanoyl-[acyl-carrier protein] <=> trans-Oct-2-enoyl-[acp] + H2O (R04537, EC 4.2.1.59). Catalysed by 3-hydroxyacyl-[acyl-carrier-protein] dehydratase: fabZ.
Step 12: trans-Oct-2-enoyl-[acp] <=> Octanoyl-[acp]. Reaction R04958 or R04959.
Step 13: Octanoyl-[acp] + Malonyl-[acyl-carrier protein] <=> 3-Oxodecanoyl-[acp]. Octanoyl-[acp] + Malonyl-[acyl-carrier protein] <=> 3-Oxodecanoyl-[acp] + CO2 + Acyl-carrier protein (R04960, EC 2.3.1.179). Catalysed by 3-oxoacyl-[acyl-carrier-protein] synthase II: fabF.
Step 14: 3-Oxodecanoyl-[acp] <=> (3R)-3-Hydroxydecanoyl-[acyl-carrier protein]. Reaction R04534.
Step 15: (3R)-3-Hydroxydecanoyl-[acyl-carrier protein] <=> trans-Dec-2-enoyl-[acp]. (3R)-3-Hydroxydecanoyl-[acyl-carrier protein] <=> trans-Dec-2-enoyl-[acp] + H2O (R04535, EC 4.2.1.59). Catalysed by 3-hydroxyacyl-[acyl-carrier-protein] dehydratase: fabZ.
Step 16: trans-Dec-2-enoyl-[acp] <=> Decanoyl-[acp]. Reaction R04961 or R04962.
Step 17: Decanoyl-[acp] + Malonyl-[acyl-carrier protein] <=> 3-Oxododecanoyl-[acp]. Decanoyl-[acp] + Malonyl-[acyl-carrier protein] <=> 3-Oxododecanoyl-[acp] + CO2 + Acyl-carrier protein (R04963, EC 2.3.1.179). Catalysed by 3-oxoacyl-[acyl-carrier-protein] synthase II: fabF.
Step 18: 3-Oxododecanoyl-[acp] <=> (3R)-3-Hydroxydodecanoyl-[acyl-carrier protein]. Reaction R04964.
Step 19: (3R)-3-Hydroxydodecanoyl-[acyl-carrier protein] <=> trans-Dodec-2-enoyl-[acp]. (3R)-3-Hydroxydodecanoyl-[acyl-carrier protein] <=> trans-Dodec-2-enoyl-[acp] + H2O (R04965, EC 4.2.1.59). Catalysed by 3-hydroxyacyl-[acyl-carrier-protein] dehydratase: fabZ.
Step 20: trans-Dodec-2-enoyl-[acp] <=> Dodecanoyl-[acyl-carrier protein]. Reaction R04724 or R04725.
Step 21: Dodecanoyl-[acyl-carrier protein] + Malonyl-[acyl-carrier protein] <=> 3-Oxotetradecanoyl-[acp]. Dodecanoyl-[acyl-carrier protein] + Malonyl-[acyl-carrier protein] <=> 3-Oxotetradecanoyl-[acp] + CO2 + Acyl-carrier protein (R04726, EC 2.3.1.179). Catalysed by 3-oxoacyl-[acyl-carrier-protein] synthase II: fabF.
Step 22: 3-Oxotetradecanoyl-[acp] <=> (3R)-3-Hydroxytetradecanoyl-[acyl-carrier protein]. Reaction R04566.
Step 23: (3R)-3-Hydroxytetradecanoyl-[acyl-carrier protein] <=> trans-Tetradec-2-enoyl-[acp]. (3R)-3-Hydroxytetradecanoyl-[acyl-carrier protein] <=> trans-Tetradec-2-enoyl-[acp] + H2O (R04568, EC 4.2.1.59). Catalysed by 3-hydroxyacyl-[acyl-carrier-protein] dehydratase: fabZ.
Step 24: trans-Tetradec-2-enoyl-[acp] <=> Tetradecanoyl-[acp]. Reaction R04966 or R04967.
Step 25: Tetradecanoyl-[acp] + Malonyl-[acyl-carrier protein] <=> 3-Oxohexadecanoyl-[acp]. Tetradecanoyl-[acp] + Malonyl-[acyl-carrier protein] <=> 3-Oxohexadecanoyl-[acp] + CO2 + Acyl-carrier protein (R04968, EC 2.3.1.179). Catalysed by 3-oxoacyl-[acyl-carrier-protein] synthase II: fabF.
Step 26: 3-Oxohexadecanoyl-[acp] <=> (3R)-3-Hydroxypalmitoyl-[acyl-carrier protein]. Reaction R04543.
Step 27: (3R)-3-Hydroxypalmitoyl-[acyl-carrier protein] <=> trans-Hexadec-2-enoyl-[acp]. (3R)-3-Hydroxypalmitoyl-[acyl-carrier protein] <=> trans-Hexadec-2-enoyl-[acp] + H2O (R04544, EC 4.2.1.59). Catalysed by 3-hydroxyacyl-[acyl-carrier-protein] dehydratase: fabZ.
Step 28: trans-Hexadec-2-enoyl-[acp] <=> Hexadecanoyl-[acp]. Reaction R04969 or R04970.

Valine/isoleucine biosynthesis, pyruvate => valine / 2-oxobutanoate => isoleucine (module M00019, complete in this genome)
Step 1: Pyruvate <=> (S)-2-Acetolactate. (S)-2-Acetolactate + CO2 <=> 2 Pyruvate (R00226, EC 2.2.1.6). Catalysed by acetolactate synthase I/III small subunit: ilvN (ACFSN5_00980).
Step 2: (S)-2-Acetolactate <=> 3-Hydroxy-3-methyl-2-oxobutanoic acid (R05071, EC 1.1.1.86). Catalysed by ketol-acid reductoisomerase: ilvC (ACFSN5_00985).
Step 3: 3-Hydroxy-3-methyl-2-oxobutanoic acid => (R)-2,3-Dihydroxy-3-methylbutanoate. (R)-2,3-Dihydroxy-3-methylbutanoate + NADP+ <=> 3-Hydroxy-3-methyl-2-oxobutanoic acid + NADPH + H+ (R04440, EC 1.1.1.86). Catalysed by ketol-acid reductoisomerase: ilvC.
* Alternative to steps 2-3: (S)-2-Acetolactate => (R)-2,3-Dihydroxy-3-methylbutanoate. (R)-2,3-Dihydroxy-3-methylbutanoate + NADP+ <=> (S)-2-Acetolactate + NADPH + H+ (R04439, EC 1.1.1.86). Catalysed by ketol-acid reductoisomerase: ilvC.
Step 4: (R)-2,3-Dihydroxy-3-methylbutanoate <=> 3-Methyl-2-oxobutanoic acid. (R)-2,3-Dihydroxy-3-methylbutanoate <=> 3-Methyl-2-oxobutanoic acid + H2O (R04441, EC 4.2.1.9). Catalysed by dihydroxy-acid dehydratase: ilvD (ACFSN5_06785).
Step 5: 3-Methyl-2-oxobutanoic acid <=> L-Valine. Reaction R01214.
Step 6: New starting compound: 2-Oxobutanoate <=> (S)-2-Aceto-2-hydroxybutanoate. Pyruvate + 2-Oxobutanoate <=> (S)-2-Aceto-2-hydroxybutanoate + CO2 (R08648, EC 2.2.1.6). Catalysed by acetolactate synthase I/III small subunit: ilvN.
Step 7: (S)-2-Aceto-2-hydroxybutanoate <=> (R)-3-Hydroxy-3-methyl-2-oxopentanoate (R05069, EC 1.1.1.86). Catalysed by ketol-acid reductoisomerase: ilvC.
Step 8: (R)-3-Hydroxy-3-methyl-2-oxopentanoate => (R)-2,3-Dihydroxy-3-methylpentanoate. (R)-2,3-Dihydroxy-3-methylpentanoate + NADP+ <=> (R)-3-Hydroxy-3-methyl-2-oxopentanoate + NADPH + H+ (R05068, EC 1.1.1.86). Catalysed by ketol-acid reductoisomerase: ilvC.
Step 9: (R)-2,3-Dihydroxy-3-methylpentanoate <=> (S)-3-Methyl-2-oxopentanoic acid. (R)-2,3-Dihydroxy-3-methylpentanoate <=> (S)-3-Methyl-2-oxopentanoic acid + H2O (R05070, EC 4.2.1.9). Catalysed by dihydroxy-acid dehydratase: ilvD.
Step 10: (S)-3-Methyl-2-oxopentanoic acid <=> L-Isoleucine. Reaction R02199.

De novo purine biosynthesis, PRPP + glutamine => IMP (module M00048, complete in this genome)
Step 1: 5-Phospho-alpha-D-ribose 1-diphosphate + L-Glutamine <=> 5-Phosphoribosylamine. 5-Phosphoribosylamine + Diphosphate + L-Glutamate <=> L-Glutamine + 5-Phospho-alpha-D-ribose 1-diphosphate + H2O (R01072, EC 2.4.2.14). Catalysed by amidophosphoribosyltransferase: purF (ACFSN5_00260).
Step 2: 5-Phosphoribosylamine <=> 5'-Phosphoribosylglycinamide. ATP + 5-Phosphoribosylamine + Glycine <=> ADP + Orthophosphate + 5'-Phosphoribosylglycinamide (R04144, EC 6.3.4.13). Catalysed by phosphoribosylamine---glycine ligase: purD (ACFSN5_00365).
Step 3: 5'-Phosphoribosylglycinamide <=> 5'-Phosphoribosyl-N-formylglycinamide. 10-Formyltetrahydrofolate + 5'-Phosphoribosylglycinamide <=> Tetrahydrofolate + 5'-Phosphoribosyl-N-formylglycinamide (R04325, EC 2.1.2.2). Catalysed by phosphoribosylglycinamide formyltransferase 1: purN (ACFSN5_00270).
Step 4: 5'-Phosphoribosyl-N-formylglycinamide <=> 2-(Formamido)-N1-(5'-phosphoribosyl)acetamidine. Reaction R04463.
Step 5: 2-(Formamido)-N1-(5'-phosphoribosyl)acetamidine <=> Aminoimidazole ribotide. ATP + 2-(Formamido)-N1-(5'-phosphoribosyl)acetamidine <=> ADP + Orthophosphate + Aminoimidazole ribotide (R04208, EC 6.3.3.1). Catalysed by phosphoribosylformylglycinamidine cyclo-ligase: purM (ACFSN5_00265).
Step 6: Aminoimidazole ribotide <=> 5-Carboxyamino-1-(5-phospho-D-ribosyl)imidazole. ATP + Aminoimidazole ribotide + HCO3- <=> ADP + Orthophosphate + 5-Carboxyamino-1-(5-phospho-D-ribosyl)imidazole (R07404, EC 6.3.4.18). Catalysed by 5-(carboxyamino)imidazole ribonucleotide synthase: purK (ACFSN5_00380).
Step 7: 5-Carboxyamino-1-(5-phospho-D-ribosyl)imidazole <=> 1-(5-Phospho-D-ribosyl)-5-amino-4-imidazolecarboxylate. Reaction R07405.
Step 8: 1-(5-Phospho-D-ribosyl)-5-amino-4-imidazolecarboxylate <=> 1-(5'-Phosphoribosyl)-5-amino-4-(N-succinocarboxamide)-imidazole. ATP + 1-(5-Phospho-D-ribosyl)-5-amino-4-imidazolecarboxylate + L-Aspartate <=> ADP + Orthophosphate + 1-(5'-Phosphoribosyl)-5-amino-4-(N-succinocarboxamide)-imidazole (R04591, EC 6.3.2.6). Catalysed by phosphoribosylaminoimidazole-succinocarboxamide synthase: purC (ACFSN5_00245).
Step 9: 1-(5'-Phosphoribosyl)-5-amino-4-(N-succinocarboxamide)-imidazole <=> 1-(5'-Phosphoribosyl)-5-amino-4-imidazolecarboxamide. 1-(5'-Phosphoribosyl)-5-amino-4-(N-succinocarboxamide)-imidazole <=> Fumarate + 1-(5'-Phosphoribosyl)-5-amino-4-imidazolecarboxamide (R04559, EC 4.3.2.2). Catalysed by adenylosuccinate lyase: purB (ACFSN5_00405).
Step 10: 1-(5'-Phosphoribosyl)-5-amino-4-imidazolecarboxamide <=> 1-(5'-Phosphoribosyl)-5-formamido-4-imidazolecarboxamide. 10-Formyltetrahydrofolate + 1-(5'-Phosphoribosyl)-5-amino-4-imidazolecarboxamide <=> Tetrahydrofolate + 1-(5'-Phosphoribosyl)-5-formamido-4-imidazolecarboxamide (R04560, EC 2.1.2.3). Catalysed by phosphoribosylaminoimidazolecarboxamide formyltransferase / IMP cyclohydrolase: purH (ACFSN5_00285).
Step 11: 1-(5'-Phosphoribosyl)-5-formamido-4-imidazolecarboxamide <=> IMP. IMP + H2O <=> 1-(5'-Phosphoribosyl)-5-formamido-4-imidazolecarboxamide (R01127, EC 3.5.4.10). Catalysed by phosphoribosylaminoimidazolecarboxamide formyltransferase / IMP cyclohydrolase: purH.

Deoxyribonucleotide biosynthesis, ADP/GDP/CDP/UDP => dATP/dGTP/dCTP/dUTP (module M00053, complete in this genome)
Step 1: ADP <=> dADP. dADP + Thioredoxin disulfide + H2O <=> Thioredoxin + ADP (R02017, EC 1.17.4.1). Catalysed by ribonucleoside-diphosphate reductase alpha chain: nrdE (ACFSN5_07070); ribonucleoside-diphosphate reductase beta chain: nrdF (ACFSN5_07075).
Step 2: dADP <=> dATP. ATP + dADP <=> ADP + dATP (R01137, EC 2.7.4.6). Catalysed by nucleoside-diphosphate kinase: ndk (ACFSN5_03555).
Step 3: New starting compound: GDP <=> dGDP. dGDP + Thioredoxin disulfide + H2O <=> GDP + Thioredoxin (R02019, EC 1.17.4.1). Catalysed by ribonucleoside-diphosphate reductase alpha chain: nrdE; ribonucleoside-diphosphate reductase beta chain: nrdF.
Step 4: dGDP <=> dGTP. ATP + dGDP <=> ADP + dGTP (R01857, EC 2.7.4.6). Catalysed by nucleoside-diphosphate kinase: ndk.
Step 5: New starting compound: CDP <=> dCDP. dCDP + Thioredoxin disulfide + H2O <=> Thioredoxin + CDP (R02024, EC 1.17.4.1). Catalysed by ribonucleoside-diphosphate reductase alpha chain: nrdE; ribonucleoside-diphosphate reductase beta chain: nrdF.
Step 6: dCDP <=> dCTP. ATP + dCDP <=> ADP + dCTP (R02326, EC 2.7.4.6). Catalysed by nucleoside-diphosphate kinase: ndk.
Step 7: New starting compound: UDP <=> dUDP. dUDP + Thioredoxin disulfide + H2O <=> Thioredoxin + UDP (R02018, EC 1.17.4.1). Catalysed by ribonucleoside-diphosphate reductase alpha chain: nrdE; ribonucleoside-diphosphate reductase beta chain: nrdF.
Step 8: dUDP <=> dUTP. ATP + dUDP <=> ADP + dUTP (R02331, EC 2.7.4.6). Catalysed by nucleoside-diphosphate kinase: ndk.

PreQ1 biosynthesis, GTP => 7-Aminomethyl-7-deazaguanine (module M00988, complete in this genome)
Step 1: GTP <=> Formamidopyrimidine nucleoside triphosphate. GTP + H2O <=> Formamidopyrimidine nucleoside triphosphate (R00428, EC 3.5.4.16). Catalysed by GTP cyclohydrolase IA: folE (ACFSN5_04720).
Step 2: Formamidopyrimidine nucleoside triphosphate <=> 2,5-Diaminopyrimidine nucleoside triphosphate. Formamidopyrimidine nucleoside triphosphate + H2O <=> 2,5-Diaminopyrimidine nucleoside triphosphate + Formate (R05046, EC 3.5.4.16). Catalysed by GTP cyclohydrolase IA: folE.
Step 3: 2,5-Diaminopyrimidine nucleoside triphosphate <=> 2,5-Diamino-6-(5'-triphosphoryl-3',4'-trihydroxy-2'-oxopentyl)-amino-4-oxopyrimidine (R05048, EC 3.5.4.16). Catalysed by GTP cyclohydrolase IA: folE.
Step 4: 2,5-Diamino-6-(5'-triphosphoryl-3',4'-trihydroxy-2'-oxopentyl)-amino-4-oxopyrimidine <=> 7,8-Dihydroneopterin 3'-triphosphate. 7,8-Dihydroneopterin 3'-triphosphate + H2O <=> 2,5-Diamino-6-(5'-triphosphoryl-3',4'-trihydroxy-2'-oxopentyl)-amino-4-oxopyrimidine (R04639, EC 3.5.4.16). Catalysed by GTP cyclohydrolase IA: folE.
Step 5: 7,8-Dihydroneopterin 3'-triphosphate <=> 6-Carboxy-5,6,7,8-tetrahydropterin. 7,8-Dihydroneopterin 3'-triphosphate + H2O <=> 6-Carboxy-5,6,7,8-tetrahydropterin + Acetaldehyde + Triphosphate (R09959, EC 4.1.2.50). Catalysed by 6-pyruvoyltetrahydropterin/6-carboxytetrahydropterin synthase: queD (ACFSN5_05180).
Step 6: 6-Carboxy-5,6,7,8-tetrahydropterin <=> 7-Carboxy-7-carbaguanine. 6-Carboxy-5,6,7,8-tetrahydropterin <=> 7-Carboxy-7-carbaguanine + Ammonia (R10002, EC 4.3.99.3). Catalysed by 7-carboxy-7-deazaguanine synthase: queE (ACFSN5_05175).
Step 7: 7-Carboxy-7-carbaguanine <=> 7-Cyano-7-carbaguanine. 2 ATP + Ammonia + 7-Carboxy-7-carbaguanine <=> 2 AMP + 2 Diphosphate + 7-Cyano-7-carbaguanine (R09978, EC 6.3.4.20). Catalysed by 7-cyano-7-deazaguanine synthase: queC (ACFSN5_05185).
Step 8: 7-Cyano-7-carbaguanine <=> 7-Aminomethyl-7-carbaguanine. 7-Aminomethyl-7-carbaguanine + 2 NADP+ <=> 7-Cyano-7-carbaguanine + 2 NADPH + 2 H+ (R07605, EC 1.7.1.13). Catalysed by 7-cyano-7-deazaguanine reductase: queF (ACFSN5_05170).

Histidine biosynthesis, PRPP => histidine (module M00026, complete in this genome)
Step 1: 5-Phospho-alpha-D-ribose 1-diphosphate <=> 1-(5-Phospho-D-ribosyl)-ATP. 1-(5-Phospho-D-ribosyl)-ATP + Diphosphate <=> ATP + 5-Phospho-alpha-D-ribose 1-diphosphate (R01071, EC 2.4.2.17). Catalysed by ATP phosphoribosyltransferase: hisG (ACFSN5_06115).
Step 2: 1-(5-Phospho-D-ribosyl)-ATP <=> Phosphoribosyl-AMP. 1-(5-Phospho-D-ribosyl)-ATP + H2O <=> Phosphoribosyl-AMP + Diphosphate (R04035, EC 3.6.1.31). Catalysed by phosphoribosyl-ATP pyrophosphohydrolase: hisE (ACFSN5_06070).
Step 3: Phosphoribosyl-AMP <=> 5-(5-Phospho-D-ribosylaminoformimino)-1-(5-phosphoribosyl)-imidazole-4-carboxamide. Phosphoribosyl-AMP + H2O <=> 5-(5-Phospho-D-ribosylaminoformimino)-1-(5-phosphoribosyl)-imidazole-4-carboxamide (R04037, EC 3.5.4.19). Catalysed by phosphoribosyl-AMP cyclohydrolase: hisI (ACFSN5_06075).
Step 4: 5-(5-Phospho-D-ribosylaminoformimino)-1-(5-phosphoribosyl)-imidazole-4-carboxamide <=> N-(5'-Phospho-D-1'-ribulosylformimino)-5-amino-1-(5''-phospho-D-ribosyl)-4-imidazolecarboxamide. Reaction R04640.
Step 5: N-(5'-Phospho-D-1'-ribulosylformimino)-5-amino-1-(5''-phospho-D-ribosyl)-4-imidazolecarboxamide <=> D-erythro-1-(Imidazol-4-yl)glycerol 3-phosphate. N-(5'-Phospho-D-1'-ribulosylformimino)-5-amino-1-(5''-phospho-D-ribosyl)-4-imidazolecarboxamide + L-Glutamine <=> D-erythro-1-(Imidazol-4-yl)glycerol 3-phosphate + 1-(5'-Phosphoribosyl)-5-amino-4-imidazolecarboxamide + L-Glutamate (R04558, EC 4.3.2.10). Catalysed by imidazole glycerol-phosphate synthase subunit HisF: hisF (ACFSN5_06080); imidazole glycerol-phosphate synthase subunit HisH: hisH (ACFSN5_06090).
Step 6: D-erythro-1-(Imidazol-4-yl)glycerol 3-phosphate <=> 3-(Imidazol-4-yl)-2-oxopropyl phosphate. Reaction R03457.
Step 7: 3-(Imidazol-4-yl)-2-oxopropyl phosphate <=> L-Histidinol phosphate. L-Histidinol phosphate + 2-Oxoglutarate <=> 3-(Imidazol-4-yl)-2-oxopropyl phosphate + L-Glutamate (R03243, EC 2.6.1.9). Catalysed by histidinol-phosphate aminotransferase: hisC (ACFSN5_06125).
Step 8: L-Histidinol phosphate <=> L-Histidinol. Reaction R03013.
Step 9: L-Histidinol <=> L-Histidinal. L-Histidinol + NAD+ <=> L-Histidinal + NADH + H+ (R03012, EC 1.1.1.23). Catalysed by histidinol dehydrogenase: hisD (ACFSN5_06110).
Step 10: L-Histidinal <=> L-Histidine. L-Histidinal + H2O + NAD+ <=> L-Histidine + NADH + H+ (R01163, EC 1.1.1.23). Catalysed by histidinol dehydrogenase: hisD.

Pyrimidine deoxyribonucleotide biosynthesis, UDP => dTTP (module M00938, complete in this genome)
Step 1: UDP <=> dUDP. Reaction R02018 (nrdE, nrdF), as in step 7 of module M00053.
Step 2: dUDP <=> dUTP. Reaction R02331 (ndk), as in step 8 of module M00053.
Step 3: dUTP <=> dUMP. Reaction R02100.
Step 4: dUMP <=> dTMP. dUMP + 5,10-Methylenetetrahydrofolate <=> Dihydrofolate + dTMP (R02101, EC 2.1.1.45). Catalysed by thymidylate synthase: ACFSN5_04450.
Step 5: dTMP <=> dTDP. ATP + dTMP <=> ADP + dTDP (R02094, EC 2.7.4.9). Catalysed by dTMP kinase: tmk (ACFSN5_02270).
Step 6: dTDP <=> dTTP. ATP + dTDP <=> ADP + dTTP (R02093, EC 2.7.4.6). Catalysed by nucleoside-diphosphate kinase: ndk.

UDP-MurNAc biosynthesis, Fru-6P => UDP-MurNAc (module M00995, complete in this genome)
Step 1: D-Fructose 6-phosphate <=> D-Glucosamine 6-phosphate. L-Glutamine + D-Fructose 6-phosphate <=> L-Glutamate + D-Glucosamine 6-phosphate (R00768, EC 2.6.1.16). Catalysed by glutamine---fructose-6-phosphate transaminase (isomerizing): glmS (ACFSN5_06455).
Step 2: D-Glucosamine 6-phosphate <=> alpha-D-Glucosamine 1-phosphate. Reaction R02060.
Step 3: alpha-D-Glucosamine 1-phosphate <=> N-Acetyl-alpha-D-glucosamine 1-phosphate. Acetyl-CoA + alpha-D-Glucosamine 1-phosphate <=> CoA + N-Acetyl-alpha-D-glucosamine 1-phosphate (R05332, EC 2.3.1.157). Catalysed by bifunctional UDP-N-acetylglucosamine pyrophosphorylase / glucosamine-1-phosphate N-acetyltransferase: glmU (ACFSN5_07945).
Step 4: N-Acetyl-alpha-D-glucosamine 1-phosphate <=> UDP-N-acetyl-alpha-D-glucosamine. UTP + N-Acetyl-alpha-D-glucosamine 1-phosphate <=> Diphosphate + UDP-N-acetyl-alpha-D-glucosamine (R00416, EC 2.7.7.23). Catalysed by bifunctional UDP-N-acetylglucosamine pyrophosphorylase / glucosamine-1-phosphate N-acetyltransferase: glmU.
Step 5: UDP-N-acetyl-alpha-D-glucosamine <=> UDP-N-acetyl-3-(1-carboxyvinyl)-D-glucosamine. Reaction R00660.
Step 6: UDP-N-acetyl-3-(1-carboxyvinyl)-D-glucosamine <=> UDP-N-acetylmuramate. UDP-N-acetylmuramate + NAD+ <=> UDP-N-acetyl-3-(1-carboxyvinyl)-D-glucosamine + NADH + H+ (R03191, EC 1.3.1.98). Catalysed by UDP-N-acetylmuramate dehydrogenase: murB (ACFSN5_04740). Alternatively: UDP-N-acetylmuramate + NADP+ <=> UDP-N-acetyl-3-(1-carboxyvinyl)-D-glucosamine + NADPH + H+ (R03192, EC 1.3.1.98). Catalysed by UDP-N-acetylmuramate dehydrogenase: murB.

Glycolysis, core module involving three-carbon compounds (module M00002, complete in this genome)
Step 1: Glycerone phosphate <=> D-Glyceraldehyde 3-phosphate. D-Glyceraldehyde 3-phosphate <=> Glycerone phosphate (R01015, EC 5.3.1.1). Catalysed by triosephosphate isomerase (TIM): tpiA (ACFSN5_07030).
Step 2: D-Glyceraldehyde 3-phosphate <=> 3-Phospho-D-glyceroyl phosphate. D-Glyceraldehyde 3-phosphate + Orthophosphate + NAD+ <=> 3-Phospho-D-glyceroyl phosphate + NADH + H+ (R01061, EC 1.2.1.12). Catalysed by glyceraldehyde 3-phosphate dehydrogenase (phosphorylating): gap (ACFSN5_01385), gap (ACFSN5_08280).
Step 3: 3-Phospho-D-glyceroyl phosphate <=> 3-Phospho-D-glycerate. Reaction R01512.
Step 4: 3-Phospho-D-glycerate <=> 2-Phospho-D-glycerate. Reaction R01518.
Step 5: 2-Phospho-D-glycerate <=> Phosphoenolpyruvate. 2-Phospho-D-glycerate <=> Phosphoenolpyruvate + H2O (R00658, EC 4.2.1.11). Catalysed by enolase 1/2/3: eno (ACFSN5_03765).
Step 6: Phosphoenolpyruvate <=> Pyruvate. ATP + Pyruvate <=> ADP + Phosphoenolpyruvate (R00200, EC 2.7.1.40). Catalysed by pyruvate kinase: pyk (ACFSN5_06465).

Coenzyme A biosynthesis, pantothenate => CoA (module M00120, complete in this genome)
Step 1: Pantothenate <=> D-4'-Phosphopantothenate. ATP + Pantothenate <=> ADP + D-4'-Phosphopantothenate (R03018, EC 2.7.1.33). Catalysed by type I pantothenate kinase: coaA (ACFSN5_03995).
Step 2: D-4'-Phosphopantothenate <=> (R)-4'-Phosphopantothenoyl-L-cysteine. Reaction R04230 or R04231.
Step 3: (R)-4'-Phosphopantothenoyl-L-cysteine <=> Pantetheine 4'-phosphate. (R)-4'-Phosphopantothenoyl-L-cysteine <=> Pantetheine 4'-phosphate + CO2 (R03269, EC 4.1.1.36). Catalysed by phosphopantothenoylcysteine decarboxylase: coaC (ACFSN5_04115).
Step 4: Pantetheine 4'-phosphate <=> Dephospho-CoA. ATP + Pantetheine 4'-phosphate <=> Diphosphate + Dephospho-CoA (R03035, EC 2.7.7.3). Catalysed by pantetheine-phosphate adenylyltransferase: coaD (ACFSN5_03015).
Step 5: Dephospho-CoA <=> CoA. ATP + Dephospho-CoA <=> ADP + CoA (R00130, EC 2.7.1.24). Catalysed by dephospho-CoA kinase: coaE (ACFSN5_08430).

Tryptophan biosynthesis, chorismate => tryptophan (module M00023, complete in this genome)
Step 1: Chorismate <=> Anthranilate. Chorismate + Ammonia <=> Anthranilate + Pyruvate + H2O (R00985, EC 4.1.3.27). Catalysed by anthranilate synthase component I: trpE (ACFSN5_07400). Alternatively: Chorismate + L-Glutamine <=> Anthranilate + Pyruvate + L-Glutamate (R00986, EC 4.1.3.27). Catalysed by anthranilate synthase component I: trpE.
Step 2: Anthranilate <=> N-(5-Phospho-D-ribosyl)anthranilate. Reaction R01073.
Step 3: N-(5-Phospho-D-ribosyl)anthranilate <=> 1-(2-Carboxyphenylamino)-1-deoxy-D-ribulose 5-phosphate. Reaction R03509.
Step 4: 1-(2-Carboxyphenylamino)-1-deoxy-D-ribulose 5-phosphate <=> Indoleglycerol phosphate. Reaction R03508.
Step 5: Indoleglycerol phosphate <=> L-Tryptophan. L-Serine + Indoleglycerol phosphate <=> L-Tryptophan + D-Glyceraldehyde 3-phosphate + H2O (R02722, EC 4.2.1.20). Catalysed by tryptophan synthase alpha chain: trpA (ACFSN5_07370).

Leucine biosynthesis, 2-oxoisovalerate => 2-oxoisocaproate (module M00432, complete in this genome)
Step 1: 3-Methyl-2-oxobutanoic acid + Acetyl-CoA <=> alpha-Isopropylmalate. Reaction R01213.
Step 2: alpha-Isopropylmalate => (2R,3S)-3-Isopropylmalate. alpha-Isopropylmalate <=> 2-Isopropylmaleate + H2O (R03968, EC 4.2.1.33). Catalysed by 3-isopropylmalate/(R)-2-methylmalate dehydratase large subunit: leuC (ACFSN5_05995); 3-isopropylmalate/(R)-2-methylmalate dehydratase small subunit: leuD (ACFSN5_05990). Then: (2R,3S)-3-Isopropylmalate <=> 2-Isopropylmaleate + H2O (R04001, EC 4.2.1.33). Catalysed by 3-isopropylmalate/(R)-2-methylmalate dehydratase large subunit: leuC; 3-isopropylmalate/(R)-2-methylmalate dehydratase small subunit: leuD.
Step 3: (2R,3S)-3-Isopropylmalate <=> 4-Methyl-2-oxopentanoate. (2R,3S)-3-Isopropylmalate + NAD+ <=> (2S)-2-Isopropyl-3-oxosuccinate + NADH + H+ (R04426, EC 1.1.1.85). Catalysed by 3-isopropylmalate dehydrogenase: leuB (ACFSN5_06005). Then: 4-Methyl-2-oxopentanoate + CO2 <=> (2S)-2-Isopropyl-3-oxosuccinate (R01652). Non-enzymatic.

Glycogen biosynthesis, glucose-1P => glycogen/starch (module M00854, complete in this genome)
Step 1: D-Glucose 1-phosphate <=> UDP-glucose. UTP + D-Glucose 1-phosphate <=> Diphosphate + UDP-glucose (R00289, EC 2.7.7.9). Catalysed by UTP--glucose-1-phosphate uridylyltransferase: galU (ACFSN5_09595).
Step 2: UDP-glucose <=> Amylose. Reaction R00292.
Step 3: From the substrate of step 1: D-Glucose 1-phosphate <=> ADP-glucose. Reaction R00948.
Step 4: ADP-glucose <=> Amylose. ADP-glucose + Amylose <=> ADP + Amylose (R02421, EC 2.4.1.21). Catalysed by starch synthase: glgA (ACFSN5_04060).
